Nucleotide excision repair - Flavobacterium sp. YJ01
KEGG pathway fly03420
Organism: Flavobacterium sp. YJ01 (Prokaryotes > Bacteria > Bacteroidota > Flavobacterium)
Derived from the reference map by orthology, which does not show that the pathway is active here.
Only part of this genome's gene assignments is listed here.
Class: Genetic Information Processing > Replication and repair

Nucleotide excision repair (NER) is a mechanism to recognize and repair bulky DNA damage caused by compounds, environmental carcinogens, and exposure to UV-light. In humans hereditary defects in the NER pathway are linked to at least three diseases: xeroderma pigmentosum (XP), Cockayne syndrome (CS), and trichothiodystrophy (TTD). The repair of damaged DNA involves at least 30 polypeptides within two different sub-pathways of NER known as transcription-coupled repair (TCR-NER) and global genome repair (GGR-NER). TCR refers to the expedited repair of lesions located in the actively transcribed strand of genes by RNA polymerase II (RNAP II). In GGR-NER the first step of damage recognition involves XPC-hHR23B complex together with XPE complex (in prokaryotes, uvrAB complex). The following steps of GGR-NER and TCR-NER are similar.

Genes
ligA (P0R33_02890): DNA ligase (NAD+) [K01972; EC 6.5.1.2]
polA (P0R33_09710): DNA polymerase I [K02335; EC 2.7.7.7]
uvrB (P0R33_05745): excinuclease ABC subunit B [K03702]
